A KEGG organism pathway
Organism: Carlito syrichta (Philippine tarsier) (Eukaryotes > Animals > Mammals > Primates)
Projected from a reference pathway through KEGG orthologs, so not all of it need apply to this organism.

Reaction sequence 1
1. Oxaloacetate + Acetyl-CoA => Citrate. Citrate + CoA <=> Acetyl-CoA + H2O + Oxaloacetate (R00351, EC 2.3.3.1). Catalysed by citrate synthase: CS (103272734).
2. Citrate => Isocitrate. Citrate <=> cis-Aconitate + H2O (R01325, EC 4.2.1.3). Catalysed by aconitate hydratase: ACO2 (103249765), ACO1 (103263503). Then: Isocitrate <=> cis-Aconitate + H2O (R01900, EC 4.2.1.3). Catalysed by aconitate hydratase: ACO2, ACO1. Alternatively: Citrate <=> Isocitrate (R01324, EC 4.2.1.3). Catalysed by aconitate hydratase: ACO2, ACO1.
3. Isocitrate => 2-Oxoglutarate. Isocitrate + NADP+ <=> Oxalosuccinate + NADPH + H+ (R01899, EC 1.1.1.42). Catalysed by isocitrate dehydrogenase: IDH1 (103264693), IDH2 (103267583). Then: Oxalosuccinate <=> 2-Oxoglutarate + CO2 (R00268, EC 1.1.1.42). Catalysed by isocitrate dehydrogenase: IDH1, IDH2. Alternatively: Isocitrate + NADP+ <=> 2-Oxoglutarate + CO2 + NADPH + H+ (R00267, EC 1.1.1.42). Catalysed by isocitrate dehydrogenase: IDH1, IDH2. Alternatively: Isocitrate + NAD+ <=> 2-Oxoglutarate + CO2 + NADH + H+ (R00709, EC 1.1.1.41). Catalysed by isocitrate dehydrogenase (NAD+): IDH3A (103255828), 103256218, IDH3B (103269621), IDH3G (103271587).

Further reactions
* 3-Methyl-2-oxobutanoic acid <=> L-Valine. L-Valine + 2-Oxoglutarate <=> 3-Methyl-2-oxobutanoic acid + L-Glutamate (R01214, EC 2.6.1.42). Catalysed by branched-chain amino acid aminotransferase: BCAT2 (103250475), BCAT1 (103263634).
* (S)-3-Methyl-2-oxopentanoic acid <=> L-Isoleucine. L-Isoleucine + 2-Oxoglutarate <=> (S)-3-Methyl-2-oxopentanoic acid + L-Glutamate (R02199, EC 2.6.1.42). Catalysed by branched-chain amino acid aminotransferase: BCAT2, BCAT1.
* N-Acetylornithine => L-Ornithine. N-Acetylornithine + H2O <=> Acetate + L-Ornithine (R00669, EC 3.5.1.14). Catalysed by aminoacylase: ACY1 (103260142).
* 2-Oxoglutarate <=> L-Glutamate. L-Alanine + 2-Oxoglutarate <=> Pyruvate + L-Glutamate (R00258, EC 2.6.1.2). Catalysed by alanine transaminase: GPT2 (103257290), GPT (103272486).
* Links 2-Oxoglutarate + L-Phenylalanine and L-Glutamate + Phenylpyruvate. L-Phenylalanine + 2-Oxoglutarate <=> Phenylpyruvate + L-Glutamate (R00694, EC 2.6.1.1). Catalysed by aspartate aminotransferase, cytoplasmic: GOT1 (103256787), GOT1L1 (103274954); aspartate aminotransferase, mitochondrial: GOT2 (103271722).
* Links 2-Oxoglutarate + L-Tyrosine and L-Glutamate + 3-(4-Hydroxyphenyl)pyruvate. L-Tyrosine + 2-Oxoglutarate <=> 3-(4-Hydroxyphenyl)pyruvate + L-Glutamate (R00734, EC 2.6.1.1). Catalysed by aspartate aminotransferase, cytoplasmic: GOT1, GOT1L1; aspartate aminotransferase, mitochondrial: GOT2.
* 2-Oxoglutarate => Succinyl-CoA. 2-Oxoglutarate + CoA + NAD+ <=> Succinyl-CoA + CO2 + NADH + H+ (R08549, EC 1.2.1.105). Catalysed by 2-oxoglutarate dehydrogenase E1 component: OGDHL (103257514), OGDH (103269287); dihydrolipoyl dehydrogenase: DLD (103254414), 103257676; 2-oxoglutarate dehydrogenase E2 component (dihydrolipoamide succinyltransferase): DLST (103266536).
* 2-Oxoadipate => Glutaryl-CoA. 2-Oxoadipate + CoA + NAD+ <=> Glutaryl-CoA + CO2 + NADH + H+ (R01933, EC 1.2.1.-). Catalysed by dihydrolipoyl dehydrogenase: DLD, 103257676; 2-oxoglutarate dehydrogenase E2 component (dihydrolipoamide succinyltransferase): DLST; 2-oxoadipate dehydrogenase E1 component: DHTKD1 (103267160).
* 2-Oxoadipate <=> L-2-Aminoadipate. L-2-Aminoadipate + 2-Oxoglutarate <=> 2-Oxoadipate + L-Glutamate (R01939, EC 2.6.1.39). Catalysed by kynurenine/2-aminoadipate aminotransferase: AADAT (103263002).
* Pyruvate => Acetyl-CoA. Pyruvate + CoA + NAD+ <=> Acetyl-CoA + CO2 + NADH + H+ (R00209, EC 1.2.1.104). Catalysed by pyruvate dehydrogenase E1 component subunit alpha: 103256059, PDHA1 (103265992); pyruvate dehydrogenase E1 component subunit beta: PDHB (103260877); dihydrolipoyl dehydrogenase: DLD, 103257676; pyruvate dehydrogenase E2 component (dihydrolipoyllysine-residue acetyltransferase): DLAT (103268023).
* 3-Methyl-2-oxobutanoic acid => 2-Methylpropanoyl-CoA. 3-Methyl-2-oxobutanoic acid + CoA + NAD+ <=> 2-Methylpropanoyl-CoA + CO2 + NADH + H+ (R01210, EC 1.2.1.25). Catalysed by 2-oxoisovalerate dehydrogenase E1 component subunit alpha: BCKDHA (103261182); 2-oxoisovalerate dehydrogenase E1 component subunit beta: BCKDHB (103265688); dihydrolipoyl dehydrogenase: DLD, 103257676; 2-oxoisovalerate dehydrogenase E2 component (dihydrolipoyl transacylase): DBT (103267103).
* 2-Oxobutanoate <=> (S)-2-Aminobutanoate. (S)-2-Aminobutanoate + 2-Oxoglutarate <=> 2-Oxobutanoate + L-Glutamate (R10991, EC 2.6.1.42). Catalysed by branched-chain amino acid aminotransferase: BCAT2, BCAT1.
* 2-Oxobutanoate <=> (S)-2-Aminobutanoate. L-Alanine + 2-Oxobutanoate <=> Pyruvate + (S)-2-Aminobutanoate (R10992, EC 2.6.1.44). Catalysed by alanine-glyoxylate transaminase / (R)-3-amino-2-methylpropionate-pyruvate transaminase: AGXT2 (103264977).
* (S)-3-Methyl-2-oxopentanoic acid => (S)-2-Methylbutanoyl-CoA. (S)-3-Methyl-2-oxopentanoic acid + CoA + NAD+ <=> (S)-2-Methylbutanoyl-CoA + CO2 + NADH + H+ (R03171, EC 1.2.1.25). Catalysed by 2-oxoisovalerate dehydrogenase E1 component subunit alpha: BCKDHA; 2-oxoisovalerate dehydrogenase E1 component subunit beta: BCKDHB; dihydrolipoyl dehydrogenase: DLD, 103257676; 2-oxoisovalerate dehydrogenase E2 component (dihydrolipoyl transacylase): DBT.
* Oxaloacetate <=> L-Aspartate. L-Aspartate + 2-Oxoglutarate <=> Oxaloacetate + L-Glutamate (R00355, EC 2.6.1.1). Catalysed by aspartate aminotransferase, cytoplasmic: GOT1, GOT1L1; aspartate aminotransferase, mitochondrial: GOT2.
* 4-Methyl-2-oxopentanoate <=> L-Leucine. L-Leucine + 2-Oxoglutarate <=> 4-Methyl-2-oxopentanoate + L-Glutamate (R01090, EC 2.6.1.42). Catalysed by branched-chain amino acid aminotransferase: BCAT2, BCAT1.
* 4-Methyl-2-oxopentanoate => 3-Methylbutanoyl-CoA. 4-Methyl-2-oxopentanoate + CoA + NAD+ <=> 3-Methylbutanoyl-CoA + CO2 + NADH + H+ (R01651, EC 1.2.1.25). Catalysed by 2-oxoisovalerate dehydrogenase E1 component subunit alpha: BCKDHA; 2-oxoisovalerate dehydrogenase E1 component subunit beta: BCKDHB; dihydrolipoyl dehydrogenase: DLD, 103257676; 2-oxoisovalerate dehydrogenase E2 component (dihydrolipoyl transacylase): DBT.
* L-Alanine <=> Pyruvate. L-Alanine + Glyoxylate <=> Pyruvate + Glycine (R00369, EC 2.6.1.44). Catalysed by alanine-glyoxylate transaminase / (R)-3-amino-2-methylpropionate-pyruvate transaminase: AGXT2; alanine-glyoxylate transaminase / serine-glyoxylate transaminase / serine-pyruvate transaminase: AGXT (103256358).
* Links 2-Oxo-5-methylthiopentanoic acid and Homomethionine. 2-Oxo-5-methylthiopentanoic acid + L-Amino acid <=> Homomethionine + 2-Oxo acid (R08622, EC 2.6.1.-). Catalysed by branched-chain amino acid aminotransferase: BCAT2, BCAT1.
* Links 2-Oxo-6-methylthiohexanoic acid and Dihomomethionine. 2-Oxo-6-methylthiohexanoic acid + L-Amino acid <=> Dihomomethionine + 2-Oxo acid (R08626, EC 2.6.1.-). Catalysed by branched-chain amino acid aminotransferase: BCAT2, BCAT1.

The pathway described above: 2-Oxocarboxylic acid metabolism - Carlito syrichta (Philippine tarsier)
KEGG pathway csyr01210
Class: Pathway map

2-Oxocarboxylic acids, also called 2-oxo acids and alpha-keto acids, are the most elementary set of metabolites that includes pyruvate (2-oxopropanoate), 2-oxobutanoate, oxaloacetate (2-oxosuccinate) and 2-oxoglutarate. This diagram illustrates the architecture of chain extension and modification reaction modules for 2-oxocarboxylic acids. The chain extension module RM001 is a tricarboxylic pathway where acetyl-CoA derived carbon is used to extend the chain length by one. The chain modification modules RM002 (including RM032) and RM033, together with a reductive amination step (RC00006 or RC00036), generate basic and branched-chain amino acids, respectively. The modification module RM030 is used in the biosynthesis of glucosinolates, a class of plant secondary metabolites, for conversion to oxime followed by addition of thio-glucose moiety. Furthermore, the chain extension from 2-oxoadipate to 2-oxosuberate is followed by coenzyme B biosynthesis in methonogenic archaea.

Modules complete in this genome
* Lysine degradation, lysine => saccharopine => acetoacetyl-CoA (M00032)
* Citrate cycle, first carbon oxidation, oxaloacetate => 2-oxoglutarate (M00010)
* Citrate cycle, second carbon oxidation, 2-oxoglutarate => oxaloacetate (M00011)
* Pyruvate oxidation, pyruvate => acetyl-CoA (M00307)

Related pathways
* Citrate cycle (TCA cycle); Arginine biosynthesis; Alanine, aspartate and glutamate metabolism; Glycine, serine and threonine metabolism; Cysteine and methionine metabolism; Valine, leucine and isoleucine biosynthesis; Lysine degradation; Pyruvate metabolism; Propanoate metabolism
